One subsystem of SRR9220006.asm1 (Gibbons-Lab/2021_microbiome_course_data), a genome-scale metabolic model of an organism or community that the file does not name: 14 reactions and 12 genes.
The model file names no subsystems; reactions are grouped by the subsystem or pathway that their identifiers have in BiGG, VMH, KEGG or MetaCyc, so a group may be only a fragment of its pathway.

1. Allantoate amidinohydrolase  reversible, EC 3.5.3.4
   Allantoate + H2O ⇌ (-)-Ureidoglycolate + Urea  (cytosol)

2. Phosphoribosylpyrophosphate synthetase, EC 2.7.6.1
   ATP + Alpha-D-Ribose 5-phosphate ⇌ AMP + H+ + 5-Phospho-alpha-D-ribose 1-diphosphate  (cytosol)
   Genes: k141_22_129 or k141_34_3

3. ATP phosphoribosyltransferase, EC 2.4.2.17
   ATP + 5-Phospho-alpha-D-ribose 1-diphosphate → Diphosphate + 1-(5-Phosphoribosyl)-ATP  (cytosol)
   Genes: k141_22_110

4. Phosphoribosyl-ATP pyrophosphatase, EC 3.6.1.31
   H2O + 1-(5-Phosphoribosyl)-ATP → H+ + Diphosphate + 1-(5-Phosphoribosyl)-AMP  (cytosol)
   Genes: k141_12_16 or k141_22_111 or k141_22_117

5. Phosphoribosyl-AMP cyclohydrolase, EC 3.5.4.19
   H2O + 1-(5-Phosphoribosyl)-AMP → 1-(5-Phosphoribosyl)-5-[(5-phosphoribosylamino)methylideneamino]imidazole-4-carboxamide  (cytosol)
   Genes: k141_12_16 or k141_22_117

6. 1-(5-phosphoribosyl)-5-[(5-phosphoribosylamino)methylideneamino)imidazole-4-carboxamide isomerase, EC 5.3.1.16
   1-(5-Phosphoribosyl)-5-[(5-phosphoribosylamino)methylideneamino]imidazole-4-carboxamide ⇌ 5-[(5-phospho-1-deoxyribulos-1-ylamino)methylideneamino]-1-(5-phosphoribosyl)imidazole-4-carboxamide  (cytosol)
   Genes: k141_12_21 or k141_22_118

7. Imidazole-glycerol-3-phosphate synthase, EC 2.4.2.-, 4.1.3.-
   L-Glutamine + 5-[(5-phospho-1-deoxyribulos-1-ylamino)methylideneamino]-1-(5-phosphoribosyl)imidazole-4-carboxamide → 5-Amino-1-(5-Phospho-D-ribosyl)imidazole-4-carboxamide + D-erythro-1-(Imidazol-4-yl)glycerol 3-phosphate + L-Glutamate + H+  (cytosol)
   Genes: k141_22_118 or (k141_12_20 and k141_22_118)

8. Imidazoleglycerol-phosphate dehydratase, EC 4.2.1.19
   D-erythro-1-(Imidazol-4-yl)glycerol 3-phosphate → H2O + 3-(Imidazol-4-yl)-2-oxopropyl phosphate  (cytosol)
   Genes: k141_12_18

9. Histidinol-phosphate transaminase, EC 2.6.1.9
   L-Glutamate + 3-(Imidazol-4-yl)-2-oxopropyl phosphate → 2-Oxoglutarate + L-Histidinol phosphate  (cytosol)
   Genes: k141_12_17 or k141_31_24

10. Histidinol-phosphatase, EC 3.1.3.15
   H2O + L-Histidinol phosphate → L-Histidinol + Phosphate  (cytosol)
   Genes: k141_12_18

11. Histidinol dehydrogenase, cytosol, EC 1.1.1.23
   H2O + L-Histidinol + 2 Nicotinamide adenine dinucleotide → 3 H+ + L-Histidine + 2 Nicotinamide adenine dinucleotide - reduced  (cytosol)
   Genes: k141_12_16

12. Histidinol dehydrogenase, EC 1.1.1.23
   H2O + L-Histidinol + 2 Nicotinamide adenine dinucleotide → 3 H+ + L-Histidine + 2 Nicotinamide adenine dinucleotide - reduced  (cytosol)
   Genes: k141_12_16

13. Histidinol dehydrogenase step (Histidinal forming)
   L-Histidinol + Nicotinamide adenine dinucleotide ⇌ H+ + L-histidinal + Nicotinamide adenine dinucleotide - reduced  (cytosol)
   Genes: k141_12_16

14. Histidinol dehydrogenase (histidine forming)
   H2O + L-histidinal + Nicotinamide adenine dinucleotide → 2 H+ + L-Histidine + Nicotinamide adenine dinucleotide - reduced  (cytosol)
   Genes: k141_12_16

Subsystem: Histidine metabolism